One subsystem of Model Exported from COBRA Toolbox (emilpaulitz/PCM), a genome-scale metabolic model of an organism or community that the file does not name: 8 reactions and 3 genes.

- beta-D-glucose 6-phosphate + 0.0396001 prot_G01322 -> Glucose 1-phosphate in the chloroplast. Phosphoglucomutase (EC 5.4.2.2), encoded by ATAre_6_5G50090.
- Glucose 1-phosphate + 0.116747 prot_G01322 -> beta-D-glucose 6-phosphate in the chloroplast. Phosphoglucomutase (reversible) (EC 5.4.2.2), encoded by ATAre_6_5G50090.
- 2 H+, proton + Glucose 1-phosphate + 0.116747 prot_G01322 -> D-Glucose 6-phosphate in the chloroplast. alpha-D-glucose 1,6-phosphomutase (EC 5.4.2.2), encoded by ATAre_6_5G50090.
- D-Glucose 6-phosphate + 0.0396001 prot_G01322 -> 2 H+, proton + Glucose 1-phosphate in the chloroplast. alpha-D-glucose 1,6-phosphomutase (reversible) (EC 5.4.2.2), encoded by ATAre_6_5G50090.
- Uridine triphosphate + H+, proton + Glucose 1-phosphate + 0.0365105 prot_G00683 -> Diphosphate, Pyrophosphate + UDP-Glucose in the chloroplast. UDPG pyrophosphorylase (EC 2.7.7.9), encoded by ATAre_6_3G51110.
- Diphosphate, Pyrophosphate + UDP-Glucose + 0.0365105 prot_G00683 -> Uridine triphosphate + H+, proton + Glucose 1-phosphate in the chloroplast. UDPG pyrophosphorylase (reversible) (EC 2.7.7.9), encoded by ATAre_6_3G51110.
- alpha-D-Glucose 6-phosphate + 0.00467626 prot_G00980 -> D-Fructose 6-phosphate in the chloroplast. alpha-D-Glucose 6-phosphate ketol-isomerase (EC 5.3.1.9), encoded by ATAre_6_4G31580.
- D-Fructose 6-phosphate + 0.0239568 prot_G00980 -> alpha-D-Glucose 6-phosphate in the chloroplast. alpha-D-Glucose 6-phosphate ketol-isomerase (reversible) (EC 5.3.1.9), encoded by ATAre_6_4G31580.

Subsystem: MetaCyc:sucrose degradation II (sucrose synthase)